Citrate cycle (TCA cycle) in Mobiluncus curtisii ATCC 43063
Subsystem of 548479.6 (emmamglass/ProbioticsAndWomensHealth), a genome-scale metabolic model of Mobiluncus curtisii ATCC 43063. It holds 12 reactions and 14 genes.
The model file names no subsystems; reactions are grouped by the subsystem or pathway that their identifiers have in BiGG, VMH, KEGG or MetaCyc, so a group may be only a fragment of its pathway.
Identifiers like mcu:HMPREF0573_10281 are KEGG genes, often of other species, which seem to stand in for this genome's matching genes.

1. Complex_II, EC 1.3.5.1
   Succinate + Q ⇌ Fumarate + QH2  (cytosol)
   Genes: mcu:HMPREF0573_10281 or caba:SBC2_75270 or mcu:HMPREF0573_10283 or mcu:HMPREF0573_10282

2. Fumarate Hydratase, EC 4.2.1.2
   L-Malate ⇌ H2O + Fumarate  (cytosol)
   Genes: mcu:HMPREF0573_10229 or ccv:CCV52592_0433

3. Malate Dehydrogenase (Nad), EC 1.1.1.299, 1.1.1.37
   NAD + L-Malate ⇌ NADH + Oxaloacetate + H+  (cytosol)
   Genes: mcu:HMPREF0573_10269

4. Citrate Synthase, EC 2.3.3.1, 2.3.3.16, 2.3.3.3
   H2O + Acetyl-CoA + Oxaloacetate → CoA + H+ + Citrate  (cytosol)
   Genes: mcu:HMPREF0573_10956

5. Aconitate Hydratase, EC 4.2.1.3, 4.2.1.4
   Citrate ⇌ H2O + cis-Aconitate  (cytosol)
   Genes: mcu:HMPREF0573_11770

6. Aconitate Hydratase, Cytoplasmic, Putative / Citrate Hydro-Lyase/Aconitase, Putative, EC 4.2.1.3
   cis-Aconitate + H2O ⇌ Isocitrate  (cytosol)
   Genes: mcu:HMPREF0573_11770

7. Isocitrate:Nadp+ Oxidoreductase, EC 1.1.1.42
   NADP + Isocitrate ⇌ NADPH + H+ + Oxalosuccinate  (cytosol)
   Genes: mcu:HMPREF0573_10107

8. IDH (ambiguous), EC 1.1.1.42, 4.1.1.-
   Oxalosuccinate + H+ → CO2 + 2-Oxoglutarate  (cytosol)
   Genes: mcu:HMPREF0573_10107

9. 2-Oxoglutarate Dehydrogenase E1 Component, Putative / Oxoglutarate Decarboxylase, Putative / Alpha-Ketoglutaric Dehydrogenase, Putative, EC 1.2.4.2
   2-Oxoglutarate + TPP + H+ → 3-Carboxy-1-hydroxypropyl-ThPP + CO2  (cytosol)
   Genes: avu:BK816_03560

10. 2-oxoglutarate dehydrogenase E1 component, putative / oxoglutarate decarboxylase, putative / alpha-ketoglutaric dehydrogenase, putative, EC 1.2.4.2
   3-Carboxy-1-hydroxypropyl-ThPP + Enzyme N6-(lipoyl)lysine ⇌ TPP + S-Succinyldihydrolipoamide-E  (cytosol)
   Genes: avu:BK816_03560

11. 2-oxoacid dehydrogenase family protein, EC 2.3.1.61
   Succinyl-CoA + Dihydrolipoamide-E ⇌ S-Succinyldihydrolipoamide-E + CoA  (cytosol)
   Genes: soo:FBF35_05060

12. Succinate Thiokinase, EC 6.2.1.5
   ATP + CoA + Succinate ⇌ ADP + Phosphate + Succinyl-CoA  (cytosol)
   Genes: mcu:HMPREF0573_10114 or mcu:HMPREF0573_10113

Genes: mcu:HMPREF0573_10281, caba:SBC2_75270, mcu:HMPREF0573_10283, mcu:HMPREF0573_10282, mcu:HMPREF0573_10229, ccv:CCV52592_0433, mcu:HMPREF0573_10269, mcu:HMPREF0573_11770, mcu:HMPREF0573_10114, mcu:HMPREF0573_10113, soo:FBF35_05060, mcu:HMPREF0573_10956, avu:BK816_03560, mcu:HMPREF0573_10107